KBase model GCF_000012905.2: Valine, leucine and isoleucine degradation
Organism: Cereibacter sphaeroides 2.4.1
21 reactions and 23 genes.
The model file names no subsystems; reactions are grouped by the subsystem or pathway that their identifiers have in BiGG, VMH, KEGG or MetaCyc, so a group may be only a fragment of its pathway.

1. Propanoyl-CoA:carbon-dioxide ligase (ADP-forming), EC 6.4.1.3
   ATP + Propionyl-CoA + H2CO3 => ADP + Phosphate + H+ + D-methylmalonyl-CoA  (cytosol)
   Genes: RSP_2191 or RSP_2189

2. Methylmalonyl-CoA epimerase, EC 5.1.99.1
   L-methylmalonyl-CoA <=> D-methylmalonyl-CoA  (cytosol)
   Genes: RSP_6041 and RSP_0812

3. (2S,3S)-3-hydroxy-2-methylbutanoyl-CoA:NAD+ oxidoreductase, EC 1.1.1.178, 1.1.1.35
   NAD + 2-methyl-3-hydroxy-butyryl-CoA <=> NADH + H+ + 2-Methylacetoacetyl-CoA  (cytosol)
   Genes: RSP_3535 and RSP_2196 and RSP_3970

4. acetyl-CoA:propanoyl-CoA 2-C-acetyltransferase, EC 2.3.1.16, 2.3.1.9
   Acetyl-CoA + Propionyl-CoA <=> CoA + 2-Methylacetoacetyl-CoA  (cytosol)
   Genes: RSP_1354 and RSP_2197 and RSP_3184

5. (S)-3-Hydroxy-3-methylglutaryl-CoA hydro-lyase (trans-3-methylglutaconyl-CoA-forming), EC 4.2.1.18
   HMG-CoA <=> H2O + 3-Methylglutaconyl-CoA  (cytosol)
   Genes: RSP_2511

6. 3-Methylcrotonoyl-CoA:carbon-dioxide ligase (ADP-forming), EC 6.4.1.4
   ATP + H2CO3 + Dimethylacryloyl-CoA <=> ADP + Phosphate + H+ + 3-Methylglutaconyl-CoA  (cytosol)
   Genes: RSP_2509 or RSP_2508

7. L-Isoleucine:2-oxoglutarate aminotransferase, EC 2.6.1.42
   2-Oxoglutarate + L-Isoleucine <=> L-Glutamate + 3MOP  (cytosol)
   Genes: RSP_1140 and RSP_2216 and RSP_1215

8. L-Valine:2-oxoglutarate aminotransferase, EC 2.6.1.42, 2.6.1.6
   2-Oxoglutarate + L-Valine <=> L-Glutamate + 3-Methyl-2-oxobutanoate  (cytosol)
   Genes: RSP_1140 and RSP_2216 and RSP_1215

9. L-Leucine:2-oxoglutarate aminotransferase, EC 2.6.1.42, 2.6.1.6, 2.6.1.67
   2-Oxoglutarate + L-Leucine <=> L-Glutamate + 4MOP  (cytosol)
   Genes: RSP_1140 and RSP_2216 and RSP_1215

10. rxn07432, EC 1.2.4.4
   TPP + H+ + 4MOP => CO2 + 3-Methyl-1-hydroxybutyl-TPP  (cytosol)
   Genes: RSP_1294

11. rxn07433, EC 1.2.4.4
   Lipoamide + 3-Methyl-1-hydroxybutyl-TPP <=> TPP + S-(3-Methylbutanoyl)-dihydrolipoamide-E  (cytosol)
   Genes: RSP_1294

12. rxn07431, EC 1.2.4.4
   Lipoamide + 2-Methyl-1-hydroxypropyl-TPP <=> TPP + S-(2-Methylpropionyl)-dihydrolipoamide  (cytosol)
   Genes: RSP_1294

13. rxn07434, EC 1.2.4.4
   TPP + H+ + 3MOP => CO2 + 2-Methyl-1-hydroxybutyl-TPP  (cytosol)
   Genes: RSP_1294

14. rxn07435, EC 1.2.4.4
   Lipoamide + 2-Methyl-1-hydroxybutyl-TPP <=> TPP + S-(2-Methylbutanoyl)-dihydrolipoamide-E  (cytosol)
   Genes: RSP_1294

15. rxn07430, EC 1.2.4.4
   TPP + H+ + 3-Methyl-2-oxobutanoate => CO2 + 2-Methyl-1-hydroxypropyl-TPP  (cytosol)
   Genes: RSP_1294

16. (S)-3-Hydroxyisobutyryl-CoA hydro-lyase, EC 4.2.1.17
   H2O + Methacrylyl-CoA <=> (S)-3-Hydroxyisobutyryl-CoA  (cytosol)
   Genes: RSP_3535 and RSP_3833 and RSP_1340

17. (S)-3-Hydroxyisobutyryl-CoA hydrolase, EC 3.1.2.4
   H2O + (S)-3-Hydroxyisobutyryl-CoA => CoA + H+ + 3-Hydroxyisobutyrate  (cytosol)
   Genes: RSP_0155

18. (2S,3S)-3-Hydroxy-2-methylbutanoyl-CoA hydro-liase, EC 4.2.1.17
   2-methyl-3-hydroxy-butyryl-CoA <=> H2O + Tiglyl-CoA  (cytosol)
   Genes: (RSP_3535 and RSP_3833 and RSP_1340) or RSP_2196

19. Branched-chain acyl-CoA dehydrogenase, EC 1.3.99.12
   FADH2 + Tiglyl-CoA => FAD + H+ + 2-Methylbutyryl-CoA  (cytosol)
   Genes: RSP_0156

20. 3-Methylbutanoyl-CoA:(acceptor) 2,3-oxidoreductase, EC 1.3.8.4, 1.3.99.10, 1.3.99.3
   FADH2 + Dimethylacryloyl-CoA => FAD + H+ + Isovaleryl-CoA  (cytosol)
   Genes: RSP_2506

21. (R)-Methylmalonyl-CoA CoA-carbonylmutase, EC 5.4.99.2
   L-methylmalonyl-CoA <=> Succinyl-CoA  (cytosol)
   Genes: RSP_2192